One subsystem of EMBL GEMs Eubacterium brachy ATCC 33089, a genome-scale metabolic model of Eubacterium brachy ATCC 33089: 6 reactions and 7 genes.
The model file names no subsystems; reactions are grouped by the subsystem or pathway that their identifiers have in BiGG, VMH, KEGG or MetaCyc, so a group may be only a fragment of its pathway.

reaction | equation | compartment | EC | gene rule | PMID
Alanine racemase | L-Alanine <=> D-Alanine | cytosol | 5.1.1.1 | WP_023152986.1 | -
L-alanine transaminase | 2-Oxoglutarate + L-Alanine <=> L-Glutamate + Pyruvate | cytosol | 2.6.1.2 | WP_023152542.1 | -
Aspartate transaminase | 2-Oxoglutarate + L-Aspartate <=> L-Glutamate + Oxaloacetate | cytosol | 2.6.1.1 | WP_023152306.1 or WP_023152542.1 | -
L-asparaginase | L-Asparagine + H2O => L-Aspartate + Ammonium | cytosol | 3.5.1.38 | WP_023153138.1 | -
Asparagine synthase (glutamine-hydrolysing) | L-Aspartate + ATP + L-Glutamine + H2O => AMP + L-Asparagine + L-Glutamate + H+ + Diphosphate | cytosol | 6.3.5.4 | WP_023152286.1 or WP_023152596.1 | -
Asparagine synthetase | L-Aspartate + ATP + Ammonium => AMP + L-Asparagine + H+ + Diphosphate | cytosol | 6.3.1.1 | WP_023152224.1 | -

Subsystem: Alanine and Aspartate Metabolism